Pathway: Biosynthesis of cofactors - Serpula lacrymans
KEGG pathway sla01240
Organism: Serpula lacrymans (Eukaryotes > Fungi > Basidiomycetes > Agaricomycetes)
Projected from a reference pathway through KEGG orthologs, so not all of it need apply to this organism.
Only part of this genome's gene assignments is listed here.
Class: Pathway map

[Heme biosynthesis, animals and fungi, glycine => heme (module M00868, complete in this genome)]
1) Glycine => 5-Aminolevulinate. Succinyl-CoA + Glycine <=> 5-Aminolevulinate + CoA + CO2 (R00830, EC 2.3.1.37). Catalysed by 5-aminolevulinate synthase: SERLADRAFT_435088.
2) 5-Aminolevulinate => Porphobilinogen. 2 5-Aminolevulinate <=> Porphobilinogen + 2 H2O (R00036, EC 4.2.1.24). Catalysed by porphobilinogen synthase: SERLADRAFT_465567.
3) Porphobilinogen => Hydroxymethylbilane. 4 Porphobilinogen + H2O <=> Hydroxymethylbilane + 4 Ammonia (R00084, EC 2.5.1.61). Catalysed by hydroxymethylbilane synthase: SERLADRAFT_363902.
4) Hydroxymethylbilane => Uroporphyrinogen III. Hydroxymethylbilane <=> Uroporphyrinogen III + H2O (R03165, EC 4.2.1.75). Catalysed by uroporphyrinogen-III synthase: SERLADRAFT_366359.
5) Uroporphyrinogen III => Coproporphyrinogen III. Uroporphyrinogen III <=> Coproporphyrinogen III + 4 CO2 (R03197, EC 4.1.1.37). Catalysed by uroporphyrinogen decarboxylase: SERLADRAFT_360097.
6) Coproporphyrinogen III => Protoporphyrinogen IX. Coproporphyrinogen III + Oxygen <=> Protoporphyrinogen IX + 2 CO2 + 2 H2O (R03220, EC 1.3.3.3). Catalysed by coproporphyrinogen III oxidase: SERLADRAFT_469284.
7) Protoporphyrinogen IX => Protoporphyrin. Protoporphyrinogen IX + 3 Oxygen <=> Protoporphyrin + 3 Hydrogen peroxide (R03222, EC 1.3.3.4). Catalysed by protoporphyrinogen/coproporphyrinogen III oxidase: SERLADRAFT_445600.
8) Protoporphyrin => Heme. Protoporphyrin + Fe2+ <=> Heme + 2 H+ (R00310, EC 4.98.1.1). Catalysed by protoporphyrin/coproporphyrin ferrochelatase: SERLADRAFT_368821.

[De novo pyrimidine biosynthesis, glutamine (+ PRPP) => UMP (module M00051, complete in this genome)]
1) L-Glutamine => Carbamoyl phosphate. 2 ATP + L-Glutamine + HCO3- + H2O <=> 2 ADP + Orthophosphate + L-Glutamate + Carbamoyl phosphate (R00575, EC 6.3.5.5). Catalysed by carbamoyl-phosphate synthase large subunit: SERLADRAFT_447478; carbamoyl-phosphate synthase small subunit: SERLADRAFT_465545; carbamoyl-phosphate synthase / aspartate carbamoyltransferase: SERLADRAFT_362361.
2) Carbamoyl phosphate => N-Carbamoyl-L-aspartate. Carbamoyl phosphate + L-Aspartate <=> Orthophosphate + N-Carbamoyl-L-aspartate (R01397, EC 2.1.3.2). Catalysed by carbamoyl-phosphate synthase / aspartate carbamoyltransferase: SERLADRAFT_362361.
3) N-Carbamoyl-L-aspartate => (S)-Dihydroorotate. (S)-Dihydroorotate + H2O <=> N-Carbamoyl-L-aspartate (R01993, EC 3.5.2.3). Catalysed by dihydroorotase: SERLADRAFT_446563.
4) (S)-Dihydroorotate => Orotate. (S)-Dihydroorotate + Fumarate <=> Orotate + Succinate (R01867, EC 1.3.98.1). Catalysed by dihydroorotate dehydrogenase (fumarate): SERLADRAFT_374190. Alternatively: (S)-Dihydroorotate + Quinone <=> Orotate + Hydroquinone (R01868, EC 1.3.5.2). Catalysed by dihydroorotate dehydrogenase: SERLADRAFT_363420.
5) Orotate + 5-Phospho-alpha-D-ribose 1-diphosphate => Orotidine 5'-phosphate. Orotidine 5'-phosphate + Diphosphate <=> Orotate + 5-Phospho-alpha-D-ribose 1-diphosphate (R01870, EC 2.4.2.10). Catalysed by orotate phosphoribosyltransferase: SERLADRAFT_456638.
6) Orotidine 5'-phosphate => UMP. Orotidine 5'-phosphate <=> UMP + CO2 (R00965, EC 4.1.1.23). Catalysed by orotidine-5'-phosphate decarboxylase: SERLADRAFT_461916.

[Ubiquinone biosynthesis, eukaryotes, 4-hydroxybenzoate + polyprenyl-PP => ubiquinone (module M00128, complete in this genome)]
1) 4-Hydroxybenzoate + all-trans-Polyprenyl diphosphate => 4-Hydroxy-3-polyprenylbenzoate. all-trans-Polyprenyl diphosphate + 4-Hydroxybenzoate <=> 4-Hydroxy-3-polyprenylbenzoate + Diphosphate (R05000, EC 2.5.1.39). Catalysed by 4-hydroxybenzoate polyprenyltransferase: SERLADRAFT_347123, SERLADRAFT_479380, SERLADRAFT_481081.
2) 4-Hydroxy-3-polyprenylbenzoate => 3,4-Dihydroxy-5-polyprenylbenzoate. 4-Hydroxy-3-polyprenylbenzoate + 2 Reduced [2Fe-2S] ferredoxin + Oxygen + 2 H+ <=> 3,4-Dihydroxy-5-polyprenylbenzoate + 2 Oxidized [2Fe-2S] ferredoxin + H2O (R08770, EC 1.14.15.45). Catalysed by 4-hydroxy-3-polyprenylbenzoate 5-hydroxylase / 2-methoxy-6-polyprenylphenol 4-hydroxylase: SERLADRAFT_452605.
3) 3,4-Dihydroxy-5-polyprenylbenzoate => 3-Methoxy-4-hydroxy-5-polyprenylbenzoate. 3,4-Dihydroxy-5-polyprenylbenzoate + S-Adenosyl-L-methionine <=> 3-Methoxy-4-hydroxy-5-polyprenylbenzoate + S-Adenosyl-L-homocysteine (R08771, EC 2.1.1.114). Catalysed by polyprenyldihydroxybenzoate methyltransferase / 3-demethylubiquinol 3-O-methyltransferase: SERLADRAFT_451244.
4) 3-Methoxy-4-hydroxy-5-polyprenylbenzoate => 2-Polyprenyl-6-methoxyphenol. Reaction R08772.
5) 2-Polyprenyl-6-methoxyphenol => 2-Methoxy-6-all-trans-polyprenyl-1,4-benzoquinol. 2-Polyprenyl-6-methoxyphenol + 2 Reduced [2Fe-2S] ferredoxin + Oxygen + 2 H+ <=> 2-Methoxy-6-all-trans-polyprenyl-1,4-benzoquinol + 2 Oxidized [2Fe-2S] ferredoxin + H2O (R13426, EC 1.14.15.46). Catalysed by 4-hydroxy-3-polyprenylbenzoate 5-hydroxylase / 2-methoxy-6-polyprenylphenol 4-hydroxylase: SERLADRAFT_452605.
6) 2-Methoxy-6-all-trans-polyprenyl-1,4-benzoquinol => 5-Methoxy-2-methyl-3-(all-trans-polyprenyl)benzene-1,4-diol. S-Adenosyl-L-methionine + 2-Methoxy-6-all-trans-polyprenyl-1,4-benzoquinol <=> S-Adenosyl-L-homocysteine + 5-Methoxy-2-methyl-3-(all-trans-polyprenyl)benzene-1,4-diol (R09737, EC 2.1.1.201). Catalysed by 2-methoxy-6-polyprenyl-1,4-benzoquinol methylase: SERLADRAFT_450278.
7) 5-Methoxy-2-methyl-3-(all-trans-polyprenyl)benzene-1,4-diol => 2-Polyprenyl-3-methyl-6-methoxy-1,4-benzoquinone. Reaction R13456.
8) 2-Polyprenyl-3-methyl-6-methoxy-1,4-benzoquinone => 2-Polyprenyl-3-methyl-5-hydroxy-6-methoxy-1,4-benzoquinone. Reaction R13408.
9) 2-Polyprenyl-3-methyl-5-hydroxy-6-methoxy-1,4-benzoquinone => Ubiquinone. 2-Polyprenyl-3-methyl-5-hydroxy-6-methoxy-1,4-benzoquinone + S-Adenosyl-L-methionine <=> Ubiquinone + S-Adenosyl-L-homocysteine (R08781, EC 2.1.1.64). Catalysed by polyprenyldihydroxybenzoate methyltransferase / 3-demethylubiquinol 3-O-methyltransferase: SERLADRAFT_451244.

[Pyrimidine ribonucleotide biosynthesis, UMP => UDP/UTP,CDP/CTP (module M00052, complete in this genome)]
1) UMP <=> UDP. ATP + UMP <=> ADP + UDP (R00158, EC 2.7.4.14). Catalysed by UMP-CMP kinase: SERLADRAFT_474292.
2) UDP <=> UTP. ATP + UDP <=> ADP + UTP (R00156, EC 2.7.4.6). Catalysed by nucleoside-diphosphate kinase: SERLADRAFT_451569.
3) UTP => CTP. ATP + UTP + Ammonia <=> ADP + Orthophosphate + CTP (R00571, EC 6.3.4.2). Catalysed by CTP synthase: SERLADRAFT_445035. Alternatively: ATP + UTP + L-Glutamine + H2O <=> ADP + Orthophosphate + CTP + L-Glutamate (R00573, EC 6.3.4.2). Catalysed by CTP synthase: SERLADRAFT_445035.
4) CTP <=> CDP. ATP + CDP <=> ADP + CTP (R00570, EC 2.7.4.6). Catalysed by nucleoside-diphosphate kinase: SERLADRAFT_451569.

[Adenine ribonucleotide biosynthesis, IMP => ADP,ATP (module M00049, complete in this genome)]
1) IMP => N6-(1,2-Dicarboxyethyl)-AMP. GTP + IMP + L-Aspartate <=> GDP + Orthophosphate + N6-(1,2-Dicarboxyethyl)-AMP (R01135, EC 6.3.4.4). Catalysed by adenylosuccinate synthase: SERLADRAFT_476389.
2) N6-(1,2-Dicarboxyethyl)-AMP => AMP. N6-(1,2-Dicarboxyethyl)-AMP <=> Fumarate + AMP (R01083, EC 4.3.2.2). Catalysed by adenylosuccinate lyase: SERLADRAFT_459311.
3) AMP => ADP. ATP + AMP <=> 2 ADP (R00127, EC 2.7.4.3). Catalysed by adenylate kinase: SERLADRAFT_474732; adenylate kinase: SERLADRAFT_363668.
4) ADP => ATP. ATP + NDP <=> ADP + Nucleoside triphosphate (R00331, EC 2.7.4.6). Catalysed by nucleoside-diphosphate kinase: SERLADRAFT_451569.

[C1-unit interconversion, eukaryotes (module M00141, complete in this genome)]
1) Tetrahydrofolate => 5,10-Methylenetetrahydrofolate. 5,10-Methylenetetrahydrofolate + Glycine + H2O <=> Tetrahydrofolate + L-Serine (R00945, EC 2.1.2.1). Catalysed by glycine hydroxymethyltransferase: SERLADRAFT_456710.
2) 5,10-Methylenetetrahydrofolate <=> 5,10-Methenyltetrahydrofolate. 5,10-Methylenetetrahydrofolate + NADP+ <=> 5,10-Methenyltetrahydrofolate + NADPH (R01220, EC 1.5.1.5). Catalysed by methylenetetrahydrofolate dehydrogenase (NADP+) / methenyltetrahydrofolate cyclohydrolase / formyltetrahydrofolate synthetase: SERLADRAFT_454136.
3) 5,10-Methenyltetrahydrofolate <=> 10-Formyltetrahydrofolate. 5,10-Methenyltetrahydrofolate + H2O <=> 10-Formyltetrahydrofolate + H+ (R01655, EC 3.5.4.9). Catalysed by methylenetetrahydrofolate dehydrogenase (NADP+) / methenyltetrahydrofolate cyclohydrolase / formyltetrahydrofolate synthetase: SERLADRAFT_454136.
4) 10-Formyltetrahydrofolate => Tetrahydrofolate. Tetrahydrofolate + Formate + ATP <=> ADP + Orthophosphate + 10-Formyltetrahydrofolate (R00943, EC 6.3.4.3). Catalysed by methylenetetrahydrofolate dehydrogenase (NADP+) / methenyltetrahydrofolate cyclohydrolase / formyltetrahydrofolate synthetase: SERLADRAFT_454136.

[Lipoic acid biosynthesis, eukaryotes, octanoyl-ACP => dihydrolipoyl-H (module M00882, complete in this genome)]
1) Octanoyl-[acp] => [Glycine cleavage system H]-N6-octanoyl-L-lysine. Octanoyl-[acp] + Glycine cleavage system H <=> [Glycine cleavage system H]-N6-octanoyl-L-lysine + Acyl-carrier protein (R12428, EC 2.3.1.181). Catalysed by lipoyl(octanoyl) transferase 2: SERLADRAFT_413374.
2) [Glycine cleavage system H]-N6-octanoyl-L-lysine => Dihydrolipoylprotein. [Glycine cleavage system H]-N6-octanoyl-L-lysine + [Fe-S] cluster scaffold protein carrying a [4Fe-4S]2+ cluster + 2 S-Adenosyl-L-methionine + 2 Reduced [2Fe-2S] ferredoxin + 8 H+ <=> Dihydrolipoylprotein + [Fe-S] cluster scaffold protein + 2 Hydrogen sulfide + 4 Fe2+ + 2 L-Methionine + 2 5'-Deoxyadenosine + 2 Oxidized [2Fe-2S] ferredoxin (R12424, EC 2.8.1.8). Catalysed by lipoyl synthase: SERLADRAFT_479714.

[Riboflavin biosynthesis, fungi, GTP => riboflavin/FMN/FAD (module M00911, partly present)]
1) GTP => 2,5-Diamino-6-(5-phospho-D-ribosylamino)pyrimidin-4(3H)-one. GTP + 4 H2O <=> Formate + 2,5-Diamino-6-(5-phospho-D-ribosylamino)pyrimidin-4(3H)-one + 2 Orthophosphate (R00425, EC 3.5.4.25). Catalysed by GTP cyclohydrolase II: SERLADRAFT_383000.
2) 2,5-Diamino-6-(5-phospho-D-ribosylamino)pyrimidin-4(3H)-one => 2,5-Diamino-6-(5-phospho-D-ribitylamino)pyrimidin-4(3H)-one. 2,5-Diamino-6-(5-phospho-D-ribosylamino)pyrimidin-4(3H)-one + NADH + H+ <=> 2,5-Diamino-6-(5-phospho-D-ribitylamino)pyrimidin-4(3H)-one + NAD+ (R09375, EC 1.1.1.302). Catalysed by 2,5-diamino-6-(ribosylamino)-4(3H)-pyrimidinone 5'-phosphate reductase: SERLADRAFT_476194. Alternatively: 2,5-Diamino-6-(5-phospho-D-ribosylamino)pyrimidin-4(3H)-one + NADPH + H+ <=> 2,5-Diamino-6-(5-phospho-D-ribitylamino)pyrimidin-4(3H)-one + NADP+ (R09376, EC 1.1.1.302). Catalysed by 2,5-diamino-6-(ribosylamino)-4(3H)-pyrimidinone 5'-phosphate reductase: SERLADRAFT_476194.
3) 2,5-Diamino-6-(5-phospho-D-ribitylamino)pyrimidin-4(3H)-one => 5-Amino-6-(5'-phospho-D-ribitylamino)uracil. Reaction R09377.
4) 5-Amino-6-(5'-phospho-D-ribitylamino)uracil => 5-Amino-6-(1-D-ribitylamino)uracil. Reaction R07280.
5) New starting compound: D-Ribulose 5-phosphate => L-3,4-Dihydroxybutan-2-one 4-phosphate. Reaction R07281.
6) 5-Amino-6-(1-D-ribitylamino)uracil + L-3,4-Dihydroxybutan-2-one 4-phosphate => 6,7-Dimethyl-8-(D-ribityl)lumazine. 5-Amino-6-(1-D-ribitylamino)uracil + L-3,4-Dihydroxybutan-2-one 4-phosphate <=> 6,7-Dimethyl-8-(D-ribityl)lumazine + 2 H2O + Orthophosphate (R04457, EC 2.5.1.78). Catalysed by 6,7-dimethyl-8-ribityllumazine synthase: SERLADRAFT_476405.
7) 6,7-Dimethyl-8-(D-ribityl)lumazine => Riboflavin. 2 6,7-Dimethyl-8-(D-ribityl)lumazine <=> Riboflavin + 5-Amino-6-(1-D-ribitylamino)uracil (R00066, EC 2.5.1.9). Catalysed by riboflavin synthase: SERLADRAFT_458059.
8) Riboflavin => FMN. ATP + Riboflavin <=> ADP + FMN (R00549, EC 2.7.1.26). Catalysed by riboflavin kinase: SERLADRAFT_460498.
9) FMN => FAD. ATP + FMN <=> Diphosphate + FAD (R00161, EC 2.7.7.2). Catalysed by FAD synthetase: SERLADRAFT_463970.

[NAD biosynthesis, tryptophan => quinolinate => NAD (module M00912, partly present)]
1) L-Tryptophan => L-Formylkynurenine. L-Tryptophan + Oxygen <=> L-Formylkynurenine (R00678, EC 1.13.11.52). Catalysed by indoleamine 2,3-dioxygenase: SERLADRAFT_467213, SERLADRAFT_476036.
2) L-Formylkynurenine => L-Kynurenine. Reaction R01959.
3) L-Kynurenine => 3-Hydroxy-L-kynurenine. L-Kynurenine + Oxygen + NADPH + H+ <=> 3-Hydroxy-L-kynurenine + NADP+ + H2O (R01960, EC 1.14.13.9). Catalysed by kynurenine 3-monooxygenase: SERLADRAFT_475400.
4) 3-Hydroxy-L-kynurenine => 3-Hydroxyanthranilate. 3-Hydroxy-L-kynurenine + H2O <=> 3-Hydroxyanthranilate + L-Alanine (R02668, EC 3.7.1.3). Catalysed by kynureninase: SERLADRAFT_475396.
5) 3-Hydroxyanthranilate => 2-Amino-3-carboxymuconate semialdehyde. 3-Hydroxyanthranilate + Oxygen <=> 2-Amino-3-carboxymuconate semialdehyde (R02665, EC 1.13.11.6). Catalysed by 3-hydroxyanthranilate 3,4-dioxygenase: SERLADRAFT_471015.
6) 2-Amino-3-carboxymuconate semialdehyde => Quinolinate. Quinolinate + H2O <=> 2-Amino-3-carboxymuconate semialdehyde (R04293). Non-enzymatic.
7) Quinolinate => Nicotinate D-ribonucleotide. Nicotinate D-ribonucleotide + Diphosphate + CO2 <=> Quinolinate + 5-Phospho-alpha-D-ribose 1-diphosphate (R03348, EC 2.4.2.19). Catalysed by nicotinate-nucleotide pyrophosphorylase (carboxylating): SERLADRAFT_360372.
8) Nicotinate D-ribonucleotide => Deamino-NAD+. ATP + Nicotinate D-ribonucleotide <=> Diphosphate + Deamino-NAD+ (R03005, EC 2.7.7.1, 2.7.7.18). Catalysed by nicotinamide mononucleotide adenylyltransferase: SERLADRAFT_463580.
9) Deamino-NAD+ => NAD+. ATP + Deamino-NAD+ + L-Glutamine + H2O <=> AMP + Diphosphate + NAD+ + L-Glutamate (R00257, EC 6.3.5.1). Catalysed by NAD+ synthase (glutamine-hydrolysing): SERLADRAFT_452607.

[Siroheme biosynthesis, glutamyl-tRNA => siroheme (module M00846, partly present)]
1) L-Glutamyl-tRNA(Glu) => (S)-4-Amino-5-oxopentanoate. Reaction R04109.
2) (S)-4-Amino-5-oxopentanoate => 5-Aminolevulinate. Reaction R02272.
3) 5-Aminolevulinate => Porphobilinogen. Reaction R00036 (SERLADRAFT_465567), as in step 2 of module M00868.
4) Porphobilinogen => Hydroxymethylbilane. Reaction R00084 (SERLADRAFT_363902), as in step 3 of module M00868.
5) Hydroxymethylbilane => Uroporphyrinogen III. Reaction R03165 (SERLADRAFT_366359), as in step 4 of module M00868.
6) Uroporphyrinogen III => Precorrin 2. 2 S-Adenosyl-L-methionine + Uroporphyrinogen III <=> 2 S-Adenosyl-L-homocysteine + Precorrin 2 (R03194, EC 2.1.1.107). Catalysed by uroporphyrin-III C-methyltransferase: SERLADRAFT_456104.
7) Precorrin 2 => Sirohydrochlorin. Precorrin 2 + NAD+ <=> Sirohydrochlorin + NADH + H+ (R03947, EC 1.3.1.76). Catalysed by precorrin-2 dehydrogenase / sirohydrochlorin ferrochelatase: SERLADRAFT_474462.
8) Sirohydrochlorin => Siroheme. Siroheme + 2 H+ <=> Fe2+ + Sirohydrochlorin (R02864, EC 4.99.1.4). Catalysed by precorrin-2 dehydrogenase / sirohydrochlorin ferrochelatase: SERLADRAFT_474462.

[Heme biosynthesis, bacteria, glutamyl-tRNA => coproporphyrin III => heme (module M00926, partly present)]
1) L-Glutamyl-tRNA(Glu) => (S)-4-Amino-5-oxopentanoate. Reaction R04109.
2) (S)-4-Amino-5-oxopentanoate => 5-Aminolevulinate. Reaction R02272.
3) 5-Aminolevulinate => Porphobilinogen. Reaction R00036 (SERLADRAFT_465567), as in step 2 of module M00868.
4) Porphobilinogen => Hydroxymethylbilane. Reaction R00084 (SERLADRAFT_363902), as in step 3 of module M00868.
5) Hydroxymethylbilane => Uroporphyrinogen III. Reaction R03165 (SERLADRAFT_366359), as in step 4 of module M00868.
6) Uroporphyrinogen III => Coproporphyrinogen III. Reaction R03197 (SERLADRAFT_360097), as in step 5 of module M00868.
7) Coproporphyrinogen III => Coproporphyrin III. Coproporphyrinogen III + 3 Oxygen <=> Coproporphyrin III + 3 Hydrogen peroxide (R04178, EC 1.3.3.15). Catalysed by protoporphyrinogen/coproporphyrinogen III oxidase: SERLADRAFT_445600.
8) Coproporphyrin III => Fe-coproporphyrin III. Fe-coproporphyrin III + 2 H+ <=> Coproporphyrin III + Fe2+ (R11329, EC 4.99.1.9). Catalysed by protoporphyrin/coproporphyrin ferrochelatase: SERLADRAFT_368821.
9) Fe-coproporphyrin III => Heme. Reaction R11522.

[Ascorbate biosynthesis, animals, glucose-1P => ascorbate (module M00129, partly present)]
1) D-Glucose 1-phosphate => UDP-glucose. UTP + D-Glucose 1-phosphate <=> Diphosphate + UDP-glucose (R00289, EC 2.7.7.9). Catalysed by UTP--glucose-1-phosphate uridylyltransferase: SERLADRAFT_355774, SERLADRAFT_361197.
2) UDP-glucose => UDP-glucuronate. UDP-glucose + H2O + 2 NAD+ <=> UDP-glucuronate + 2 NADH + 2 H+ (R00286, EC 1.1.1.22). Catalysed by UDPglucose 6-dehydrogenase: SERLADRAFT_463838.
3) UDP-glucuronate => beta-D-Glucuronoside. Reaction R01383.
4) beta-D-Glucuronoside => D-Glucuronate. Reaction R01478.
5) D-Glucuronate => L-Gulonate. Reaction R01481.
6) L-Gulonate => L-Gulono-1,4-lactone. L-Gulono-1,4-lactone + H2O <=> L-Gulonate (R02933, EC 3.1.1.17). Catalysed by gluconolactonase: SERLADRAFT_478326.
7) L-Gulono-1,4-lactone => Ascorbate. L-Gulono-1,4-lactone + Oxygen <=> L-xylo-Hexulonolactone + Hydrogen peroxide (R03184, EC 1.1.3.8). Catalysed by L-gulonolactone oxidase: SERLADRAFT_366246. Then: Ascorbate <=> L-xylo-Hexulonolactone (R00647). Non-enzymatic. Alternatively: L-Gulono-1,4-lactone + Oxygen <=> Ascorbate + Hydrogen peroxide (R10053, EC 1.1.3.8). Catalysed by L-gulonolactone oxidase: SERLADRAFT_366246.

[Pantothenate biosynthesis, valine/L-aspartate => pantothenate (module M00119, partly present)]
1) L-Valine <=> 3-Methyl-2-oxobutanoic acid. L-Valine + 2-Oxoglutarate <=> 3-Methyl-2-oxobutanoic acid + L-Glutamate (R01214, EC 2.6.1.42). Catalysed by branched-chain amino acid aminotransferase: SERLADRAFT_402126, SERLADRAFT_458100.
2) 3-Methyl-2-oxobutanoic acid => 2-Dehydropantoate. 5,10-Methylenetetrahydrofolate + 3-Methyl-2-oxobutanoic acid + H2O <=> Tetrahydrofolate + 2-Dehydropantoate (R01226, EC 2.1.2.11). Catalysed by 3-methyl-2-oxobutanoate hydroxymethyltransferase: SERLADRAFT_463246.
3) 2-Dehydropantoate => (R)-Pantoate. (R)-Pantoate + NADP+ <=> 2-Dehydropantoate + NADPH + H+ (R02472, EC 1.1.1.169). Catalysed by 2-dehydropantoate 2-reductase: SERLADRAFT_360816, SERLADRAFT_412508.
4) New starting compound: L-Aspartate => beta-Alanine. Reaction R00489.
5) (R)-Pantoate + beta-Alanine => Pantothenate. ATP + (R)-Pantoate + beta-Alanine <=> AMP + Diphosphate + Pantothenate (R02473, EC 6.3.2.1). Catalysed by pantoate--beta-alanine ligase: SERLADRAFT_473321.

[Coenzyme A biosynthesis, pantothenate => CoA (module M00120, partly present)]
1) Pantothenate => D-4'-Phosphopantothenate. ATP + Pantothenate <=> ADP + D-4'-Phosphopantothenate (R03018, EC 2.7.1.33). Catalysed by type II pantothenate kinase: SERLADRAFT_404985.
2) D-4'-Phosphopantothenate => (R)-4'-Phosphopantothenoyl-L-cysteine. ATP + D-4'-Phosphopantothenate + L-Cysteine <=> AMP + Diphosphate + (R)-4'-Phosphopantothenoyl-L-cysteine (R04230, EC 6.3.2.51). Catalysed by phosphopantothenate---cysteine ligase (ATP): SERLADRAFT_457523.
3) (R)-4'-Phosphopantothenoyl-L-cysteine => Pantetheine 4'-phosphate. (R)-4'-Phosphopantothenoyl-L-cysteine <=> Pantetheine 4'-phosphate + CO2 (R03269, EC 4.1.1.36). Catalysed by phosphopantothenoylcysteine decarboxylase: SERLADRAFT_470778.
4) Pantetheine 4'-phosphate => Dephospho-CoA. Reaction R03035.
5) Dephospho-CoA => CoA. ATP + Dephospho-CoA <=> ADP + CoA (R00130, EC 2.7.1.24). Catalysed by dephospho-CoA kinase: SERLADRAFT_363368.

[Thiamine biosynthesis, pyridoxal-5P => TMP/thiamine/TPP (module M00898, partly present)]
1) Glycine + NAD+ => ADP-5-ethyl-4-methylthiazole-2-carboxylate. NAD+ + Glycine + [Protein]-L-cysteine <=> ADP-5-ethyl-4-methylthiazole-2-carboxylate + Nicotinamide + [Protein]-dehydroalanine + 3 H2O (R10685, EC 2.4.2.60). Catalysed by cysteine-dependent adenosine diphosphate thiazole synthase: SERLADRAFT_470126.
2) ADP-5-ethyl-4-methylthiazole-2-carboxylate => 2-(2-Carboxy-4-methylthiazol-5-yl)ethyl phosphate. Reaction R10711.
3) New starting compound: Pyridoxal phosphate => 4-Amino-2-methyl-5-(phosphooxymethyl)pyrimidine. Reaction R10686.
4) 4-Amino-2-methyl-5-(phosphooxymethyl)pyrimidine => 4-Amino-5-hydroxymethyl-2-methylpyrimidine diphosphate. ATP + 4-Amino-2-methyl-5-(phosphooxymethyl)pyrimidine <=> ADP + 4-Amino-5-hydroxymethyl-2-methylpyrimidine diphosphate (R04509, EC 2.7.4.7). Catalysed by hydroxymethylpyrimidine/phosphomethylpyrimidine kinase / thiaminase: SERLADRAFT_451941.
5) 4-Amino-5-hydroxymethyl-2-methylpyrimidine diphosphate + 2-(2-Carboxy-4-methylthiazol-5-yl)ethyl phosphate => Thiamin monophosphate. 4-Amino-5-hydroxymethyl-2-methylpyrimidine diphosphate + 2-(2-Carboxy-4-methylthiazol-5-yl)ethyl phosphate <=> Thiamin monophosphate + Diphosphate + CO2 (R10712, EC 2.5.1.3). Catalysed by thiamine-phosphate diphosphorylase / hydroxyethylthiazole kinase: SERLADRAFT_348122.
6) Thiamin monophosphate => Thiamine. Reaction R02135.
7) Thiamine => Thiamin diphosphate. ATP + Thiamine <=> AMP + Thiamin diphosphate (R00619, EC 2.7.6.2). Catalysed by thiamine pyrophosphokinase: SERLADRAFT_356016.

[Molybdenum cofactor biosynthesis, GTP => molybdenum cofactor (module M00880, partly present)]
1) GTP => (8S)-3',8-Cyclo-7,8-dihydroguanosine 5'-triphosphate. Reaction R09394.
2) (8S)-3',8-Cyclo-7,8-dihydroguanosine 5'-triphosphate => Precursor Z. Reaction R11372.
3) Precursor Z => Molybdopterin. Precursor Z + 2 Thiocarboxy-[sulfur-carrier protein] <=> Molybdopterin + 2 Sulfur-carrier protein (R09395, EC 2.8.1.12). Catalysed by molybdopterin synthase catalytic subunit: SERLADRAFT_339519.
4) Molybdopterin => Adenylated molybdopterin. ATP + Molybdopterin <=> Diphosphate + Adenylated molybdopterin (R09726, EC 2.7.7.75). Catalysed by gephyrin: SERLADRAFT_360359.
5) Adenylated molybdopterin => Molybdoenzyme molybdenum cofactor. Adenylated molybdopterin + Molybdate <=> Molybdoenzyme molybdenum cofactor + AMP + H2O (R09735, EC 2.10.1.1). Catalysed by gephyrin: SERLADRAFT_360359.

[Glutathione biosynthesis, glutamate => glutathione (module M00118, partly present)]
1) L-Glutamate => gamma-L-Glutamyl-L-cysteine. ATP + L-Glutamate + L-Cysteine <=> ADP + Orthophosphate + gamma-L-Glutamyl-L-cysteine (R00894, EC 6.3.2.2). Catalysed by glutamate---cysteine ligase catalytic subunit: SERLADRAFT_355797.
2) gamma-L-Glutamyl-L-cysteine => Glutathione. ATP + gamma-L-Glutamyl-L-cysteine + Glycine <=> ADP + Orthophosphate + Glutathione (R00497, EC 6.3.2.3). Catalysed by glutathione synthase: SERLADRAFT_408898.

[Further reactions]
- L-Glutamate => L-Glutamyl-tRNA(Glu). tRNA(Glu) + L-Glutamate + ATP <=> L-Glutamyl-tRNA(Glu) + Diphosphate + AMP (R05578, EC 6.1.1.17). Catalysed by glutamyl-tRNA synthetase: SERLADRAFT_452244, SERLADRAFT_453600.
- 3-Ketoglutaryl-[acp] methyl ester => 3-Hydroxyglutaryl-[acp] methyl ester. 3-Ketoglutaryl-[acp] methyl ester + NADPH + H+ <=> 3-Hydroxyglutaryl-[acp] methyl ester + NADP+ (R10116, EC 1.1.1.100). Catalysed by 3-oxoacyl-[acyl-carrier protein] reductase: SERLADRAFT_479162.
- 3-Ketopimeloyl-[acp] methyl ester => 3-Hydroxypimeloyl-[acp] methyl ester. 3-Ketopimeloyl-[acp] methyl ester + NADPH + H+ <=> 3-Hydroxypimeloyl-[acp] methyl ester + NADP+ (R10120, EC 1.1.1.100). Catalysed by 3-oxoacyl-[acyl-carrier protein] reductase: SERLADRAFT_479162.
- 5-Methoxy-2-methyl-3-(all-trans-polyprenyl)benzene-1,4-diol => 3-Demethylubiquinol. 5-Methoxy-2-methyl-3-(all-trans-polyprenyl)benzene-1,4-diol + Reduced acceptor + Oxygen <=> 3-Demethylubiquinol + Acceptor + H2O (R12067, EC 1.14.99.60). Catalysed by 3-demethoxyubiquinol 3-hydroxylase: SERLADRAFT_474608.
- D-Fructose 6-phosphate => D-Mannose 6-phosphate. D-Mannose 6-phosphate <=> D-Fructose 6-phosphate (R00772, EC 5.3.1.8). Catalysed by mannose-6-phosphate isomerase: SERLADRAFT_358618, SERLADRAFT_460072.
- D-Mannose 6-phosphate <=> D-Mannose 1-phosphate (R01818, EC 5.4.2.8). Catalysed by phosphomannomutase: SERLADRAFT_472526.
- 7,8-Dihydroneopterin => 6-(Hydroxymethyl)-7,8-dihydropterin. 7,8-Dihydroneopterin <=> Glycolaldehyde + 6-(Hydroxymethyl)-7,8-dihydropterin (R03504, EC 4.1.2.25). Catalysed by dihydroneopterin aldolase / 2-amino-4-hydroxy-6-hydroxymethyldihydropteridine diphosphokinase / dihydropteroate synthase: SERLADRAFT_414778.
- 6-(Hydroxymethyl)-7,8-dihydropterin => Dihydropteroate. 6-(Hydroxymethyl)-7,8-dihydropterin + 4-Aminobenzoate <=> Dihydropteroate + H2O (R03066, EC 2.5.1.15). Catalysed by dihydroneopterin aldolase / 2-amino-4-hydroxy-6-hydroxymethyldihydropteridine diphosphokinase / dihydropteroate synthase: SERLADRAFT_414778.
- 6-Hydroxymethyl-7,8-dihydropterin diphosphate => Dihydropteroate. 6-Hydroxymethyl-7,8-dihydropterin diphosphate + 4-Aminobenzoate <=> Diphosphate + Dihydropteroate (R03067, EC 2.5.1.15). Catalysed by dihydroneopterin aldolase / 2-amino-4-hydroxy-6-hydroxymethyldihydropteridine diphosphokinase / dihydropteroate synthase: SERLADRAFT_414778.
- Dihydropteroate => Dihydrofolate. ATP + Dihydropteroate + L-Glutamate <=> ADP + Orthophosphate + Dihydrofolate (R02237, EC 6.3.2.12, 6.3.2.17). Catalysed by folylpolyglutamate synthase: SERLADRAFT_461973; dihydrofolate synthase: SERLADRAFT_470633.
- Dihydrofolate <=> Tetrahydrofolate. Tetrahydrofolate + NAD+ <=> Dihydrofolate + NADH + H+ (R00936, EC 1.5.1.3). Catalysed by dihydrofolate reductase: SERLADRAFT_479123.
- Dihydrofolate <=> Tetrahydrofolate. Tetrahydrofolate + NADP+ <=> Dihydrofolate + NADPH + H+ (R00939, EC 1.5.1.3). Catalysed by dihydrofolate reductase: SERLADRAFT_479123.
- 2-Oxo-3-hydroxy-4-phosphobutanoate <=> O-Phospho-4-hydroxy-L-threonine. O-Phospho-4-hydroxy-L-threonine + 2-Oxoglutarate <=> 2-Oxo-3-hydroxy-4-phosphobutanoate + L-Glutamate (R05085, EC 2.6.1.52). Catalysed by phosphoserine aminotransferase: SERLADRAFT_475287.
- Pyridoxine phosphate => Pyridoxal phosphate. Pyridoxine phosphate + Oxygen <=> Hydrogen peroxide + Pyridoxal phosphate (R00278, EC 1.4.3.5). Catalysed by pyridoxamine 5'-phosphate oxidase: SERLADRAFT_480284.
- 8-Amino-7-oxononanoate => 7,8-Diaminononanoate. S-Adenosyl-L-methionine + 8-Amino-7-oxononanoate <=> S-Adenosyl-4-methylthio-2-oxobutanoate + 7,8-Diaminononanoate (R03231, EC 2.6.1.62). Catalysed by bifunctional dethiobiotin synthetase / spermidine---8-amino-7-oxononanoate transaminase: SERLADRAFT_438251.
- 7,8-Diaminononanoate => Dethiobiotin. ATP + 7,8-Diaminononanoate + CO2 <=> ADP + Orthophosphate + Dethiobiotin (R03182, EC 6.3.3.3). Catalysed by bifunctional dethiobiotin synthetase / spermidine---8-amino-7-oxononanoate transaminase: SERLADRAFT_438251.
- Dethiobiotin => Biotin. Dethiobiotin + Sulfur donor + 2 S-Adenosyl-L-methionine + 2 e- + 2 H+ <=> Biotin + 2 L-Methionine + 2 5'-Deoxyadenosine (R01078, EC 2.8.1.6). Catalysed by biotin synthase: SERLADRAFT_455421.
- 3-Aminopropanal => beta-Alanine. 3-Aminopropanal + NAD+ + H2O <=> beta-Alanine + NADH + H+ (R00904, EC 1.2.1.3). Catalysed by aldehyde dehydrogenase (NAD+): SERLADRAFT_362195, SERLADRAFT_411430, SERLADRAFT_458233, SERLADRAFT_471246, SERLADRAFT_471507, SERLADRAFT_478478.
- 8-Amino-7-(carboxyamino)nonanoate => Dethiobiotin. 8-Amino-7-(carboxyamino)nonanoate + ATP <=> Dethiobiotin + ADP + Orthophosphate (R12934, EC 6.3.3.3). Catalysed by bifunctional dethiobiotin synthetase / spermidine---8-amino-7-oxononanoate transaminase: SERLADRAFT_438251.
- [Lipoyl-carrier protein E2]-N6-octanoyl-L-lysine => Enzyme N6-(dihydrolipoyl)lysine. [Lipoyl-carrier protein E2]-N6-octanoyl-L-lysine + [Fe-S] cluster scaffold protein carrying a [4Fe-4S]2+ cluster + 2 S-Adenosyl-L-methionine + 2 Reduced [2Fe-2S] ferredoxin + 8 H+ <=> Enzyme N6-(dihydrolipoyl)lysine + [Fe-S] cluster scaffold protein + 2 Hydrogen sulfide + 4 Fe2+ + 2 L-Methionine + 2 5'-Deoxyadenosine + 2 Oxidized [2Fe-2S] ferredoxin (R12423, EC 2.8.1.8). Catalysed by lipoyl synthase: SERLADRAFT_479714.
- D-Ribose 5-phosphate + D-Glyceraldehyde 3-phosphate + L-Glutamine => Pyridoxal phosphate. D-Ribose 5-phosphate + D-Glyceraldehyde 3-phosphate + L-Glutamine <=> Pyridoxal phosphate + L-Glutamate + 3 H2O + Orthophosphate (R10089, EC 4.3.3.6). Catalysed by pyridoxal 5'-phosphate synthase pdxS subunit: SERLADRAFT_474134; pyridoxal 5'-phosphate synthase pdxT subunit: SERLADRAFT_459857.
- Chorismate => 4-Amino-4-deoxychorismate. Chorismate + L-Glutamine <=> 4-Amino-4-deoxychorismate + L-Glutamate (R01716, EC 2.6.1.85). Catalysed by para-aminobenzoate synthetase: SERLADRAFT_444589.
- Phylloquinone => Phylloquinol. Phylloquinone + NADH + H+ <=> Phylloquinol + NAD+ (R03816, EC 1.6.5.2). Catalysed by NAD(P)H dehydrogenase (quinone): SERLADRAFT_491410, SERLADRAFT_491411.
- Heme => Heme O. Heme + H2O + trans,trans-Farnesyl diphosphate <=> Heme O + Diphosphate (R07411, EC 2.5.1.141). Catalysed by heme o synthase: SERLADRAFT_361588.
- Heme O => Heme A. Heme O + H2O + 2 Acceptor <=> Heme A + 2 Reduced acceptor (R07412, EC 1.17.99.9). Catalysed by heme a synthase: SERLADRAFT_460287.
- 4-Methyl-5-(2-phosphooxyethyl)thiazole + 4-Amino-5-hydroxymethyl-2-methylpyrimidine diphosphate => Thiamin monophosphate. 4-Amino-5-hydroxymethyl-2-methylpyrimidine diphosphate + 4-Methyl-5-(2-phosphooxyethyl)thiazole <=> Diphosphate + Thiamin monophosphate (R03223, EC 2.5.1.3). Catalysed by thiamine-phosphate diphosphorylase / hydroxyethylthiazole kinase: SERLADRAFT_348122.
- Menaquinone => Menaquinol. Menaquinone + H+ + NADH <=> Menaquinol + NAD+ (R02964, EC 1.6.5.2). Catalysed by NAD(P)H dehydrogenase (quinone): SERLADRAFT_491410, SERLADRAFT_491411.
- NAD+ => NADP+. ATP + NAD+ <=> ADP + NADP+ (R00104, EC 2.7.1.23). Catalysed by NAD+ kinase: SERLADRAFT_448113.
- 6-Hydroxymethyl-7,8-dihydropterin diphosphate => N-[(7,8-Dihydropterin-6-yl)methyl]-4-(beta-D-ribofuranosyl)aniline 5'-phosphate. 6-Hydroxymethyl-7,8-dihydropterin diphosphate + 4-(beta-D-Ribofuranosyl)aniline 5'-phosphate <=> N-[(7,8-Dihydropterin-6-yl)methyl]-4-(beta-D-ribofuranosyl)aniline 5'-phosphate + Diphosphate (R10339, EC 2.5.1.105). Catalysed by 7,8-dihydropterin-6-yl-methyl-4-(beta-D-ribofuranosyl)aminobenzene 5'-phosphate synthase: SERLADRAFT_348468.
- Dihydrofolate <=> Folate. Dihydrofolate + NAD+ <=> Folate + NADH + H+ (R02235, EC 1.5.1.3). Catalysed by dihydrofolate reductase: SERLADRAFT_479123.
- Folate => Tetrahydrofolate. Tetrahydrofolate + 2 NAD+ <=> Folate + 2 NADH + 2 H+ (R00937, EC 1.5.1.3). Catalysed by dihydrofolate reductase: SERLADRAFT_479123.
- Tetrahydrofolate <=> THF-L-glutamate. ATP + Tetrahydrofolate + L-Glutamate <=> ADP + Orthophosphate + THF-L-glutamate (R00942, EC 6.3.2.17). Catalysed by folylpolyglutamate synthase: SERLADRAFT_461973.
- Folate => Tetrahydrofolate. Tetrahydrofolate + 2 NADP+ <=> Folate + 2 NADPH + 2 H+ (R00940, EC 1.5.1.3). Catalysed by dihydrofolate reductase: SERLADRAFT_479123.
- Dihydrofolate <=> Folate. Dihydrofolate + NADP+ <=> Folate + NADPH + H+ (R02236, EC 1.5.1.3). Catalysed by dihydrofolate reductase: SERLADRAFT_479123.
- Thiamine => 5-(2-Hydroxyethyl)-4-methylthiazole + 4-Amino-5-hydroxymethyl-2-methylpyrimidine. Thiamine + H2O <=> 4-Amino-5-hydroxymethyl-2-methylpyrimidine + 5-(2-Hydroxyethyl)-4-methylthiazole + H+ (R02133, EC 3.5.99.2). Catalysed by hydroxymethylpyrimidine/phosphomethylpyrimidine kinase / thiaminase: SERLADRAFT_451941.
- 4-Amino-5-hydroxymethyl-2-methylpyrimidine => 4-Amino-2-methyl-5-(phosphooxymethyl)pyrimidine. ATP + 4-Amino-5-hydroxymethyl-2-methylpyrimidine <=> ADP + 4-Amino-2-methyl-5-(phosphooxymethyl)pyrimidine (R03471, EC 2.7.1.49). Catalysed by hydroxymethylpyrimidine/phosphomethylpyrimidine kinase / thiaminase: SERLADRAFT_451941.
- 5-(2-Hydroxyethyl)-4-methylthiazole => 4-Methyl-5-(2-phosphooxyethyl)thiazole. ATP + 5-(2-Hydroxyethyl)-4-methylthiazole <=> ADP + 4-Methyl-5-(2-phosphooxyethyl)thiazole (R04448, EC 2.7.1.50). Catalysed by thiamine-phosphate diphosphorylase / hydroxyethylthiazole kinase: SERLADRAFT_348122.
- Enzyme N6-(dihydrolipoyl)lysine <=> Enzyme N6-(lipoyl)lysine. Enzyme N6-(dihydrolipoyl)lysine + NAD+ <=> Enzyme N6-(lipoyl)lysine + NADH + H+ (R07618, EC 1.8.1.4). Catalysed by dihydrolipoyl dehydrogenase: SERLADRAFT_478491.
- Pyridoxal <=> Pyridoxal phosphate. Pyridoxal phosphate + H2O <=> Pyridoxal + Orthophosphate (R00173, EC 3.1.3.74). Catalysed by pyridoxal phosphate phosphatase PHOSPHO2: SERLADRAFT_465137.
- Pyridoxal <=> Pyridoxal phosphate. ATP + Pyridoxal <=> ADP + Pyridoxal phosphate (R00174, EC 2.7.1.35). Catalysed by pyridoxine kinase: SERLADRAFT_416947.
- L-Methionine => S-Adenosyl-L-methionine. Orthophosphate + Diphosphate + S-Adenosyl-L-methionine <=> ATP + L-Methionine + H2O (R00177, EC 2.5.1.6). Catalysed by S-adenosylmethionine synthetase: SERLADRAFT_365722, SERLADRAFT_475727.
- Nicotinate => Nicotinate D-ribonucleotide. Nicotinate D-ribonucleotide + Diphosphate + ADP + Orthophosphate <=> Nicotinate + 5-Phospho-alpha-D-ribose 1-diphosphate + ATP + H2O + H+ (R01724, EC 6.3.4.21). Catalysed by nicotinate phosphoribosyltransferase: SERLADRAFT_349296.
- Pyridoxine <=> Pyridoxine phosphate. ATP + Pyridoxine <=> ADP + Pyridoxine phosphate (R01909, EC 2.7.1.35). Catalysed by pyridoxine kinase: SERLADRAFT_416947.
- Pyridoxine <=> Pyridoxine phosphate. Pyridoxine + Orthophosphate <=> Pyridoxine phosphate + H2O (R01911, EC 3.1.3.74). Catalysed by pyridoxal phosphate phosphatase PHOSPHO2: SERLADRAFT_465137.
- L-Cysteine => [Enzyme]-S-sulfanylcysteine. [Enzyme]-cysteine + L-Cysteine <=> [Enzyme]-S-sulfanylcysteine + L-Alanine (R07460, EC 2.8.1.7). Catalysed by cysteine desulfurase: SERLADRAFT_476019.
- Retinol <=> Retinal. Retinol + NADP+ <=> Retinal + NADPH + H+ (R08379, EC 1.1.1.300). Catalysed by retinol dehydrogenase 12: SERLADRAFT_363532, SERLADRAFT_415994, SERLADRAFT_452978, SERLADRAFT_459689, SERLADRAFT_466989, SERLADRAFT_470287, SERLADRAFT_473928, SERLADRAFT_477258.
- 7,8-Dihydrobiopterin => Tetrahydrobiopterin. Tetrahydrobiopterin + NADP+ <=> 7,8-Dihydrobiopterin + NADPH + H+ (R11765, EC 1.5.1.3). Catalysed by dihydrofolate reductase: SERLADRAFT_479123.
- THF-polyglutamate <=> THF-polyglutamate. ATP + THF-polyglutamate(n) + L-Glutamate <=> ADP + Orthophosphate + THF-polyglutamate(n+1) (R04241, EC 6.3.2.17). Catalysed by folylpolyglutamate synthase: SERLADRAFT_461973.

[Modules complete in this genome]
- Ubiquinone biosynthesis, eukaryotes, 4-hydroxybenzoate + polyprenyl-PP => ubiquinone (M00128)
- Adenine ribonucleotide biosynthesis, IMP => ADP,ATP (M00049)
- De novo pyrimidine biosynthesis, glutamine (+ PRPP) => UMP (M00051)
- Pyrimidine ribonucleotide biosynthesis, UMP => UDP/UTP,CDP/CTP (M00052)
- C1-unit interconversion, eukaryotes (M00141)
- Heme biosynthesis, animals and fungi, glycine => heme (M00868)
- Lipoic acid biosynthesis, eukaryotes, octanoyl-ACP => dihydrolipoyl-H (M00882)
- Pyridoxal phosphate biosynthesis, R5P + glyceraldehyde-3P + glutamine => pyridoxal-P (M00916)
